# Metabolic pathways - Flavobacterium sediminis (part 4 of 5)
KEGG pathway fse01100
Organism: Flavobacterium sediminis (Prokaryotes > Bacteria > Bacteroidota > Flavobacterium)
Genes are placed on KEGG's reference pathway by orthology. The organism may not use every step.
Only part of this genome's gene assignments is listed here.

Further reactions:
- 3-Methyl-1-hydroxybutyl-ThPP + Enzyme N6-(lipoyl)lysine <=> [Dihydrolipoyllysine-residue (2-methylpropanoyl)transferase] S-(3-methylbutanoyl)dihydrolipoyllysine + Thiamin diphosphate (R07602, EC 1.2.4.4). Catalysed by 2-oxoisovalerate dehydrogenase E1 component: DI487_14665.
- 3-Methylcrotonyl-CoA <=> 3-Methylglutaconyl-CoA. ATP + 3-Methylcrotonyl-CoA + HCO3- <=> ADP + Orthophosphate + 3-Methylglutaconyl-CoA (R04138, EC 6.4.1.4). Catalysed by 3-methylcrotonyl-CoA carboxylase beta subunit: DI487_14245.
- (S)-3-Hydroxy-3-methylglutaryl-CoA <=> Acetoacetate. (S)-3-Hydroxy-3-methylglutaryl-CoA <=> Acetyl-CoA + Acetoacetate (R01360, EC 4.1.3.4). Catalysed by hydroxymethylglutaryl-CoA lyase: DI487_13590.
- D-Glyceraldehyde 3-phosphate + Pyruvate <=> 1-Deoxy-D-xylulose 5-phosphate. Pyruvate + D-Glyceraldehyde 3-phosphate <=> 1-Deoxy-D-xylulose 5-phosphate + CO2 (R05636, EC 2.2.1.7). Catalysed by 1-deoxy-D-xylulose-5-phosphate synthase: DI487_05040.
- Oxaloacetate <=> L-Aspartate. L-Aspartate + 2-Oxoglutarate <=> Oxaloacetate + L-Glutamate (R00355, EC 2.6.1.1). Catalysed by aspartate aminotransferase: DI487_09340.
- Indoleglycerol phosphate <=> Indole. Indoleglycerol phosphate <=> Indole + D-Glyceraldehyde 3-phosphate (R02340, EC 4.2.1.20). Catalysed by tryptophan synthase alpha chain: DI487_13805; tryptophan synthase beta chain: trpB.
- 2,3,4,5-Tetrahydrodipicolinate <=> LL-2,6-Diaminoheptanedioate. LL-2,6-Diaminoheptanedioate + 2-Oxoglutarate <=> 2,3,4,5-Tetrahydrodipicolinate + L-Glutamate + H2O (R07613, EC 2.6.1.83). Catalysed by LL-diaminopimelate aminotransferase: DI487_04555.
- Acetate <=> Acetyl-CoA. ATP + Acetate + CoA <=> AMP + Diphosphate + Acetyl-CoA (R00235, EC 6.2.1.1). Catalysed by acetyl-CoA synthetase: acs (DI487_14770).
- 5,10-Methylenetetrahydrofolate <=> 5-Methyltetrahydrofolate. 5-Methyltetrahydrofolate + NAD+ <=> 5,10-Methylenetetrahydrofolate + NADH + H+ (R07168, EC 1.5.1.54). Catalysed by methylenetetrahydrofolate reductase (NADH): metF (DI487_04575).
- 2-Oxo-3-hydroxy-4-phosphobutanoate <=> O-Phospho-4-hydroxy-L-threonine. O-Phospho-4-hydroxy-L-threonine + 2-Oxoglutarate <=> 2-Oxo-3-hydroxy-4-phosphobutanoate + L-Glutamate (R05085, EC 2.6.1.52). Catalysed by phosphoserine aminotransferase: DI487_11845.
- 3-Amino-2-oxopropyl phosphate <=> Pyridoxine phosphate. 3-Amino-2-oxopropyl phosphate + 1-Deoxy-D-xylulose 5-phosphate <=> Pyridoxine phosphate + Orthophosphate + 2 H2O (R05838, EC 2.6.99.2). Catalysed by pyridoxine 5-phosphate synthase: DI487_09150.
- Pyridoxine phosphate <=> Pyridoxal phosphate. Pyridoxine phosphate + Oxygen <=> Hydrogen peroxide + Pyridoxal phosphate (R00278, EC 1.4.3.5). Catalysed by pyridoxamine 5'-phosphate oxidase: pdxH (DI487_15330).
- IMP <=> Inosine. IMP + H2O <=> Inosine + Orthophosphate (R01126, EC 3.1.3.5). Catalysed by 5'-nucleotidase: DI487_12120; 5'/3'-nucleotidase: DI487_05600.
- AMP <=> Adenosine. AMP + H2O <=> Adenosine + Orthophosphate (R00183, EC 3.1.3.5). Catalysed by 5'-nucleotidase: DI487_12120; 5'/3'-nucleotidase: DI487_05600.
- Inosine <=> Hypoxanthine. Inosine + Orthophosphate <=> Hypoxanthine + alpha-D-Ribose 1-phosphate (R01863, EC 2.4.2.1). Catalysed by purine-nucleoside phosphorylase: DI487_10905.
- Thiamin monophosphate <=> Thiamine. Thiamin monophosphate + H2O <=> Thiamine + Orthophosphate (R02135, EC 3.1.3.100). Catalysed by ribosome biogenesis GTPase / thiamine phosphate phosphatase: rsgA (DI487_04535), rsgA (DI487_15200).
- Thiamine <=> Thiamin diphosphate. ATP + Thiamine <=> AMP + Thiamin diphosphate (R00619, EC 2.7.6.2). Catalysed by thiamine pyrophosphokinase: DI487_13115.
- ADP-glucose <=> Amylose. ADP-glucose + Amylose <=> ADP + Amylose (R02421, EC 2.4.1.21). Catalysed by starch synthase: DI487_07635.
- L-Threonine <=> 2-Oxobutanoate. L-Threonine <=> 2-Oxobutanoate + Ammonia (R00996, EC 4.3.1.19). Catalysed by threonine dehydratase: DI487_10540.
- 7,8-Dihydroneopterin 3'-triphosphate <=> 6-Pyruvoyltetrahydropterin. 7,8-Dihydroneopterin 3'-triphosphate <=> 6-Pyruvoyltetrahydropterin + Triphosphate (R04286, EC 4.2.3.12). Catalysed by 6-pyruvoyltetrahydropterin/6-carboxytetrahydropterin synthase: DI487_03285, DI487_05755.
- L-Serine <=> O-Acetyl-L-serine. L-Serine + Acetyl-CoA <=> O-Acetyl-L-serine + CoA (R00586, EC 2.3.1.30). Catalysed by serine O-acetyltransferase: DI487_03465, DI487_04615.
- L-Tyrosine <=> Tyramine. L-Tyrosine <=> Tyramine + CO2 (R00736, EC 4.1.1.25). Catalysed by tyrosine decarboxylase / aspartate 1-decarboxylase: DI487_06335.
- Ammonia <=> L-Glutamine. ATP + L-Glutamate + Ammonia <=> ADP + Orthophosphate + L-Glutamine (R00253, EC 6.3.1.2). Catalysed by glutamine synthetase: DI487_11320.
- (2R)-3-Sulfolactate <=> 3-Sulfopyruvate. (2R)-3-Sulfolactate + NAD+ <=> 3-Sulfopyruvate + NADH + H+ (R07136, EC 1.1.1.37). Catalysed by malate dehydrogenase: mdh.
- N-Acetylornithine <=> L-Ornithine. N-Acetylornithine + H2O <=> Acetate + L-Ornithine (R00669, EC 3.5.1.16). Catalysed by acetylornithine deacetylase: DI487_01520.
- D-Glucuronate <=> D-Fructuronate (R01482, EC 5.3.1.12). Catalysed by glucuronate isomerase: DI487_14810.
- 3-Dehydrosphinganine <=> Sphinganine. Sphinganine + NADP+ <=> 3-Dehydrosphinganine + NADPH + H+ (R02978, EC 1.1.1.102). Catalysed by 3-dehydrosphinganine reductase: DI487_00415.
- L-Serine <=> Pyruvate. L-Serine <=> Pyruvate + Ammonia (R00220, EC 4.3.1.17, 4.3.1.19). Catalysed by L-serine dehydratase: DI487_00485; threonine dehydratase: DI487_10540.
- UDP-2-acetamido-2-deoxy-alpha-D-ribo-hex-3-uluronate <=> UDP-2-acetamido-3-amino-2,3-dideoxy-alpha-D-glucuronate. UDP-2-acetamido-2-deoxy-alpha-D-ribo-hex-3-uluronate + L-Glutamate <=> UDP-2-acetamido-3-amino-2,3-dideoxy-alpha-D-glucuronate + 2-Oxoglutarate (R10141, EC 2.6.1.98). Catalysed by UDP-2-acetamido-2-deoxy-ribo-hexuluronate aminotransferase: DI487_09270.
- (S)-Malate <=> Pyruvate + CO2. (S)-Malate + NADP+ <=> Pyruvate + CO2 + NADPH + H+ (R00216, EC 1.1.1.40). Catalysed by malate dehydrogenase (oxaloacetate-decarboxylating)(NADP+): DI487_08965.
- (R)-2-Methylmalate <=> 2-Methylmaleate. (R)-2-Methylmalate <=> 2-Methylmaleate + H2O (R03896, EC 4.2.1.35). Catalysed by 3-isopropylmalate/(R)-2-methylmalate dehydratase small subunit: leuD.
- 2-Methylmaleate <=> D-erythro-3-Methylmalate. 2-Methylmaleate + H2O <=> D-erythro-3-Methylmalate (R03898, EC 4.2.1.35). Catalysed by 3-isopropylmalate/(R)-2-methylmalate dehydratase small subunit: leuD.
- D-erythro-3-Methylmalate <=> 2-Oxobutanoate. 2-Oxobutanoate + CO2 + NADH + H+ <=> D-erythro-3-Methylmalate + NAD+ (R00994, EC 1.1.1.85). Catalysed by 3-isopropylmalate dehydrogenase: leuB.
- Dihydrolipoylprotein <=> Lipoylprotein. Dihydrolipoylprotein + NAD+ <=> Lipoylprotein + NADH + H+ (R03815, EC 1.8.1.4). Catalysed by dihydrolipoyl dehydrogenase: lpdA.
- UDP-alpha-D-galactose <=> UDP-glucose. UDP-glucose <=> UDP-alpha-D-galactose (R00291, EC 5.1.3.2). Catalysed by UDP-glucose 4-epimerase: DI487_07170, galE (DI487_09275).
- 1-Acyl-sn-glycerol 3-phosphate <=> Phosphatidate. Phosphatidate + CoA <=> 1-Acyl-sn-glycerol 3-phosphate + Acyl-CoA (R02241, EC 2.3.1.51). Catalysed by 1-acyl-sn-glycerol-3-phosphate acyltransferase: DI487_06200, DI487_07440.
- alpha-Carotene <=> Zeinoxanthin. alpha-Carotene + 2 Reduced ferredoxin + H+ + Oxygen <=> Zeinoxanthin + 2 Oxidized ferredoxin + H2O (R07530, EC 1.14.15.24). Catalysed by beta-carotene 3-hydroxylase: DI487_03395.
- 3-(Methylthio)propanoate <=> 3-(Methylthio)propanoyl-CoA. ATP + 3-(Methylthio)propanoate + CoA <=> AMP + Diphosphate + 3-(Methylthio)propanoyl-CoA (R10820, EC 6.2.1.44). Catalysed by 3-(methylthio)propionyl---CoA ligase: DI487_01090.
- Canthaxanthin <=> Phoenicoxanthin. Canthaxanthin + 2 Reduced ferredoxin + H+ + Oxygen <=> Phoenicoxanthin + 2 Oxidized ferredoxin + H2O (R07568, EC 1.14.15.24). Catalysed by beta-carotene 3-hydroxylase: DI487_03395.
- Phoenicoxanthin <=> Astaxanthin. Phoenicoxanthin + 2 Reduced ferredoxin + H+ + Oxygen <=> Astaxanthin + 2 Oxidized ferredoxin + H2O (R07572, EC 1.14.15.24). Catalysed by beta-carotene 3-hydroxylase: DI487_03395.
- 1,6-Anhydro-N-acetyl-beta-muramate <=> N-Acetylmuramic acid 6-phosphate. ATP + 1,6-Anhydro-N-acetyl-beta-muramate + H2O <=> ADP + N-Acetylmuramic acid 6-phosphate (R12755, EC 2.7.1.170). Catalysed by anhydro-N-acetylmuramic acid kinase: DI487_04415.
- Prephenate <=> 3-(4-Hydroxyphenyl)pyruvate. Prephenate + NAD+ <=> 3-(4-Hydroxyphenyl)pyruvate + CO2 + NADH + H+ (R01728, EC 1.3.1.12). Catalysed by prephenate dehydrogenase: DI487_04550.
- alpha-D-Glucose 6-phosphate <=> D-Glucose 1-phosphate. D-Glucose 1-phosphate <=> alpha-D-Glucose 6-phosphate (R00959, EC 5.4.2.2). Catalysed by phosphoglucomutase: DI487_02555.
- Pectin <=> Pectate. Pectin + n H2O <=> n Methanol + Pectate (R02362, EC 3.1.1.11). Catalysed by pectinesterase: pelA (DI487_14880).
- L-Ornithine <=> D-Ornithine (R00672, EC 5.1.1.12). Catalysed by ornithine racemase: DI487_00560.
- L-Arogenate <=> L-Phenylalanine. L-Arogenate <=> L-Phenylalanine + H2O + CO2 (R00691, EC 4.2.1.51). Catalysed by prephenate dehydratase: DI487_04560.
- D-Glucose 1-phosphate <=> D-Glucose 6-phosphate (R08639, EC 5.4.2.2). Catalysed by phosphoglucomutase: DI487_02555.
- Hexadecanoic acid <=> Palmitoyl-CoA. ATP + Hexadecanoic acid + CoA <=> AMP + Palmitoyl-CoA + Diphosphate (R01280, EC 6.2.1.3). Catalysed by long-chain-fatty-acid---CoA ligase: DI487_00225, DI487_00230.
- D-Ribose 5-phosphate <=> 5-Phospho-alpha-D-ribose 1-diphosphate. ATP + D-Ribose 5-phosphate <=> AMP + 5-Phospho-alpha-D-ribose 1-diphosphate (R01049, EC 2.7.6.1). Catalysed by ribose-phosphate pyrophosphokinase: DI487_05910, DI487_06445.
- 2-Oxoadipate <=> Glutaryl-CoA. 2-Oxoadipate + CoA + NAD+ <=> Glutaryl-CoA + CO2 + NADH + H+ (R01933, EC 1.2.1.-). Catalysed by dihydrolipoyl dehydrogenase: lpdA; 2-oxoglutarate dehydrogenase E2 component (dihydrolipoamide succinyltransferase): DI487_07745, DI487_11520.
- Malonyl-[acyl-carrier protein] + Hexadecanoyl-[acp] <=> 3-Oxostearoyl-[acp]. Hexadecanoyl-[acp] + Malonyl-[acyl-carrier protein] <=> 3-Oxostearoyl-[acp] + Acyl-carrier protein + CO2 (R07762, EC 2.3.1.179). Catalysed by 3-oxoacyl-[acyl-carrier-protein] synthase II: fabF.
- 3-Oxostearoyl-[acp] <=> (3R)-3-Hydroxyoctadecanoyl-[acyl-carrier protein]. 3-Oxostearoyl-[acp] + NADPH + H+ <=> (3R)-3-Hydroxyoctadecanoyl-[acyl-carrier protein] + NADP+ (R07763, EC 1.1.1.100). Catalysed by 3-oxoacyl-[acyl-carrier protein] reductase: fabG.
- (2E)-Octadecenoyl-[acp] <=> Octadecanoyl-[acyl-carrier protein]. (2E)-Octadecenoyl-[acp] + NADH + H+ <=> Octadecanoyl-[acyl-carrier protein] + NAD+ (R07765, EC 1.3.1.9). Catalysed by enoyl-[acyl-carrier protein] reductase II: DI487_01725.
- Retinol <=> Retinal. Retinol + NAD+ <=> Retinal + NADH + H+ (R02124, EC 1.1.1.1). Catalysed by alcohol dehydrogenase, propanol-preferring: DI487_15690.
- Links beta-Carotene and Zeaxanthin. beta-Carotene + 4 Reduced ferredoxin + 2 H+ + 2 Oxygen <=> Zeaxanthin + 4 Oxidized ferredoxin + 2 H2O (R09747, EC 1.14.15.24). Catalysed by beta-carotene 3-hydroxylase: DI487_03395.
- Acyl-carrier protein <=> Pantetheine 4'-phosphate. Acyl-carrier protein + H2O <=> Pantetheine 4'-phosphate + Apo-[acyl-carrier protein] (R01623, EC 3.1.4.14). Catalysed by acyl carrier protein phosphodiesterase: DI487_12395.
- Hexadecanoyl-[acp] <=> Hexadecenoyl-[acyl-carrier protein]. Hexadecanoyl-[acp] + 2 Reduced ferredoxin + Oxygen + 2 H+ <=> Hexadecenoyl-[acyl-carrier protein] + 2 Oxidized ferredoxin + 2 H2O (R08161, EC 1.14.19.2). Catalysed by acyl-[acyl-carrier protein] desaturase: DI487_06205.
- Acetoacetyl-CoA <=> Acetoacetate. Succinyl-CoA + Acetoacetate <=> Succinate + Acetoacetyl-CoA (R00410, EC 2.8.3.5). Catalysed by 3-oxoacid CoA-transferase: DI487_06935; 3-oxoacid CoA-transferase subunit A: DI487_07370.
- Acetoacetyl-CoA <=> (S)-3-Hydroxybutanoyl-CoA. (S)-3-Hydroxybutanoyl-CoA + NADP+ <=> Acetoacetyl-CoA + NADPH + H+ (R01976, EC 1.1.1.157). Catalysed by 3-hydroxybutyryl-CoA dehydrogenase: DI487_12365, DI487_12445.
- Crotonoyl-CoA <=> Butanoyl-CoA. Butanoyl-CoA + NAD+ <=> Crotonoyl-CoA + NADH + H+ (R01171, EC 1.3.1.44). Catalysed by enoyl-[acyl-carrier protein] reductase / trans-2-enoyl-CoA reductase (NAD+): DI487_12165.
- Propanoyl-CoA <=> 2-Methylacetoacetyl-CoA. Propanoyl-CoA + Acetyl-CoA <=> CoA + 2-Methylacetoacetyl-CoA (R00927, EC 2.3.1.16). Catalysed by acetyl-CoA acyltransferase: DI487_00250.
- L-Glutamate <=> L-Glutamine. L-Glutamine + H2O <=> L-Glutamate + Ammonia (R00256, EC 6.3.5.5). Catalysed by carbamoyl-phosphate synthase large subunit: DI487_02480; carbamoyl-phosphate synthase small subunit: DI487_03825.
- 2-Oxoglutaramate <=> 2-Oxoglutarate. 2-Oxoglutaramate + H2O <=> 2-Oxoglutarate + Ammonia (R00269, EC 3.5.1.3). Catalysed by omega-amidase: DI487_06030.
- L-Glutamate <=> D-Glutamate (R00260, EC 5.1.1.3). Catalysed by glutamate racemase: murI (DI487_09110).
- 2-Oxoglutarate <=> L-Glutamate. 2 L-Glutamate + NADP+ <=> L-Glutamine + 2-Oxoglutarate + NADPH + H+ (R00114, EC 1.4.1.13). Catalysed by glutamate synthase (NADPH) large chain: DI487_04425; glutamate synthase (NADPH) small chain: gltD.
- (4R)-4-Hydroxy-2-oxoglutarate <=> L-erythro-4-Hydroxyglutamate. L-erythro-4-Hydroxyglutamate + 2-Oxoglutarate <=> (4R)-4-Hydroxy-2-oxoglutarate + L-Glutamate (R05052, EC 2.6.1.1). Catalysed by aspartate aminotransferase: DI487_09340.
- Glycine <=> L-2-Amino-3-oxobutanoic acid. Acetyl-CoA + Glycine <=> CoA + L-2-Amino-3-oxobutanoic acid (R00371, EC 2.3.1.29). Catalysed by glycine C-acetyltransferase: DI487_00950, kbl (DI487_06080).
- Glycine <=> L-Threonine. L-Threonine <=> Glycine + Acetaldehyde (R00751, EC 4.1.2.48). Catalysed by threonine aldolase: DI487_14275.
- Acetate <=> Acetyl adenylate. ATP + Acetate <=> Diphosphate + Acetyl adenylate (R00316, EC 6.2.1.1). Catalysed by acetyl-CoA synthetase: acs.
- Acetyl adenylate <=> Acetyl-CoA. Acetyl adenylate + CoA <=> AMP + Acetyl-CoA (R00236, EC 6.2.1.1). Catalysed by acetyl-CoA synthetase: acs.
- Acetaldehyde <=> Acetate. Acetaldehyde + NADP+ + H2O <=> Acetate + NADPH + H+ (R00711, EC 1.2.1.-). Catalysed by aldehyde dehydrogenase: DI487_15695.
- Pyruvate <=> Acetyl-CoA. Pyruvate + CoA + NAD+ <=> Acetyl-CoA + CO2 + NADH + H+ (R00209, EC 1.2.1.104). Catalysed by pyruvate dehydrogenase E1 component subunit alpha: pdhA (DI487_04315); pyruvate dehydrogenase E1 component subunit beta: DI487_04660; dihydrolipoyl dehydrogenase: lpdA.
- Pyruvate <=> L-Cysteine. L-Cysteine + H2O <=> Hydrogen sulfide + Pyruvate + Ammonia (R00782, EC 4.4.1.13). Catalysed by cysteine-S-conjugate beta-lyase: DI487_06380.
- L-Cystine <=> Thiocysteine. L-Cystine + H2O <=> Pyruvate + Ammonia + Thiocysteine (R02408, EC 4.4.1.13). Catalysed by cysteine-S-conjugate beta-lyase: DI487_06380.
- L-Cysteate <=> 3-Sulfopyruvate. L-Cysteate + 2-Oxoglutarate <=> 3-Sulfopyruvate + L-Glutamate (R02433, EC 2.6.1.1). Catalysed by aspartate aminotransferase: DI487_09340.
- D-Alanine <=> D-Alanyl-D-alanine. ATP + 2 D-Alanine <=> ADP + Orthophosphate + D-Alanyl-D-alanine (R01150, EC 6.3.2.4). Catalysed by D-alanine-D-alanine ligase: DI487_14025.
- Pyruvate <=> Mercaptopyruvate. Mercaptopyruvate + Thioredoxin <=> Hydrogen sulfide + Pyruvate + Thioredoxin disulfide (R03105, EC 2.8.1.2). Catalysed by thiosulfate/3-mercaptopyruvate sulfurtransferase: DI487_12035.
- 3-Sulfinylpyruvate <=> 3-Sulfino-L-alanine. 3-Sulfino-L-alanine + 2-Oxoglutarate <=> 3-Sulfinylpyruvate + L-Glutamate (R02619, EC 2.6.1.1). Catalysed by aspartate aminotransferase: DI487_09340.
- L-Cysteine + [Enzyme]-cysteine <=> [Enzyme]-S-sulfanylcysteine. [Enzyme]-cysteine + L-Cysteine <=> [Enzyme]-S-sulfanylcysteine + L-Alanine (R07460, EC 2.8.1.7). Catalysed by cysteine desulfurase: DI487_12305.
- Mercaptopyruvate <=> L-Cysteine. L-Cysteine + 2-Oxoglutarate <=> Mercaptopyruvate + Glutamate (R00896, EC 2.6.1.1). Catalysed by aspartate aminotransferase: DI487_09340.
- Phosphoenolpyruvate <=> Pyruvate. Nucleoside triphosphate + Pyruvate <=> NDP + Phosphoenolpyruvate (R02320, EC 2.7.1.40). Catalysed by pyruvate kinase: pyk.
- 2-Oxoglutarate <=> Succinyl-CoA. 2-Oxoglutarate + CoA + NAD+ <=> Succinyl-CoA + CO2 + NADH + H+ (R08549, EC 1.2.1.105). Catalysed by 2-oxoglutarate dehydrogenase E1 component: DI487_07740; dihydrolipoyl dehydrogenase: lpdA; 2-oxoglutarate dehydrogenase E2 component (dihydrolipoamide succinyltransferase): DI487_07745, DI487_11520.
- (9Z,12Z,15Z)-Octadecatrienoic acid <=> Phosphatidylcholine. Phosphatidylcholine + H2O <=> 1-Acyl-sn-glycero-3-phosphocholine + (9Z,12Z,15Z)-Octadecatrienoic acid (R07859, EC 3.1.1.4). Catalysed by phospholipase A1/A2: DI487_11360.
- (9Z,12Z,15Z)-Octadecatrienoic acid <=> Phosphatidylcholine. Phosphatidylcholine + H2O <=> 2-Acyl-sn-glycero-3-phosphocholine + (9Z,12Z,15Z)-Octadecatrienoic acid (R07860, EC 3.1.1.32). Catalysed by phospholipase A1/A2: DI487_11360.
- Phenylpyruvate <=> 2-Hydroxyphenylacetate. Phenylpyruvate + Oxygen <=> 2-Hydroxyphenylacetate + CO2 (R01372, EC 1.13.11.27). Catalysed by 4-hydroxyphenylpyruvate dioxygenase: hppD.
- L-Phenylalanine <=> 2-Phenylacetamide. L-Phenylalanine + Oxygen <=> 2-Phenylacetamide + CO2 (R00698, EC 1.11.1.21). Catalysed by catalase-peroxidase: katG (DI487_01785), katG (DI487_10885).
- L-Phenylalanine <=> L-Tyrosine. Tetrahydrobiopterin + L-Phenylalanine + Oxygen <=> Dihydrobiopterin + L-Tyrosine + H2O (R01795, EC 1.14.16.1). Catalysed by phenylalanine-4-hydroxylase: DI487_10525.
- Mandelonitrile <=> Prunasin. Prunasin + H2O <=> Mandelonitrile + D-Glucose (R02558, EC 3.2.1.21). Catalysed by beta-glucosidase: DI487_12285, DI487_13620.
- Prunasin <=> Amygdalin. Prunasin + D-Glucose <=> Amygdalin + H2O (R02985, EC 3.2.1.21). Catalysed by beta-glucosidase: DI487_12285, DI487_13620.
- Quercetin <=> Isoquercitrin. Isoquercitrin + H2O <=> Quercetin + beta-D-Glucose (R13065, EC 3.2.1.21). Catalysed by beta-glucosidase: DI487_12285, DI487_13620.
- 4-Coumaryl alcohol <=> p-Hydroxyphenyl lignin (R04007, EC 1.11.1.21). Catalysed by catalase-peroxidase: katG.
- Coniferyl alcohol <=> Guaiacyl lignin (R02596, EC 1.11.1.21). Catalysed by catalase-peroxidase: katG.
- Sinapyl alcohol <=> Syringyl lignin (R03919, EC 1.11.1.21). Catalysed by catalase-peroxidase: katG.
- Itaconate <=> Itaconyl-CoA. ATP + Itaconate + CoA <=> ADP + Orthophosphate + Itaconyl-CoA (R02404, EC 6.2.1.5). Catalysed by succinyl-CoA synthetase alpha subunit: DI487_15080; succinyl-CoA synthetase beta subunit: DI487_01705.
- Glycerone phosphate <=> Methylglyoxal. Glycerone phosphate <=> Methylglyoxal + Orthophosphate (R01016, EC 4.2.3.3). Catalysed by methylglyoxal synthase: DI487_14400.
- GTP <=> Guanosine 3'-diphosphate 5'-triphosphate. ATP + GTP <=> AMP + Guanosine 3'-diphosphate 5'-triphosphate (R00429, EC 2.7.6.5). Catalysed by GTP diphosphokinase / guanosine-3',5'-bis(diphosphate) 3'-diphosphatase: DI487_01385.
- Guanosine 3'-diphosphate 5'-triphosphate <=> Guanosine 3',5'-bis(diphosphate). Guanosine 3'-diphosphate 5'-triphosphate + H2O <=> Guanosine 3',5'-bis(diphosphate) + Orthophosphate (R03409, EC 3.6.1.11, 3.6.1.40). Catalysed by exopolyphosphatase / guanosine-5'-triphosphate,3'-diphosphate pyrophosphatase: DI487_15295.
- Guanosine 3',5'-bis(diphosphate) <=> GDP. Guanosine 3',5'-bis(diphosphate) + H2O <=> GDP + Diphosphate (R00336, EC 3.1.7.2). Catalysed by GTP diphosphokinase / guanosine-3',5'-bis(diphosphate) 3'-diphosphatase: DI487_01385.
- GDP <=> GTP. GTP + Pyruvate <=> GDP + Phosphoenolpyruvate (R00430, EC 2.7.1.40). Catalysed by pyruvate kinase: pyk.
- GTP <=> 3',5'-Cyclic GMP. GTP <=> 3',5'-Cyclic GMP + Diphosphate (R00434, EC 4.6.1.1). Catalysed by adenylate cyclase: DI487_15820.
- Xanthosine 5'-phosphate <=> Xanthosine. Xanthosine 5'-phosphate + H2O <=> Xanthosine + Orthophosphate (R02719, EC 3.1.3.5). Catalysed by 5'-nucleotidase: DI487_12120; 5'/3'-nucleotidase: DI487_05600.
- Xanthosine <=> Xanthine. Xanthosine + Orthophosphate <=> Xanthine + alpha-D-Ribose 1-phosphate (R02297, EC 2.4.2.1). Catalysed by purine-nucleoside phosphorylase: DI487_10905.
- dGTP <=> dGMP. dGTP + H2O <=> dGMP + Diphosphate (R01855, EC 3.6.1.-). Catalysed by XTP/dITP diphosphohydrolase: DI487_00985.
- dGTP <=> Deoxyguanosine. dGTP + H2O <=> Deoxyguanosine + Triphosphate (R01856, EC 3.1.5.1). Catalysed by dGTPase: DI487_05665.
- Deoxyguanosine <=> dGMP. dGMP + H2O <=> Deoxyguanosine + Orthophosphate (R01968, EC 3.1.3.5). Catalysed by 5'-nucleotidase: DI487_12120; 5'/3'-nucleotidase: DI487_05600.
- Deoxyguanosine <=> Guanine. Deoxyguanosine + Orthophosphate <=> Guanine + 2-Deoxy-D-ribose 1-phosphate (R01969, EC 2.4.2.1). Catalysed by purine-nucleoside phosphorylase: DI487_10905.
- Dihydrofolate <=> Folate. Dihydrofolate + NAD+ <=> Folate + NADH + H+ (R02235, EC 1.5.1.3). Catalysed by dihydrofolate reductase: DI487_04690.
- Folate <=> Tetrahydrofolate. Tetrahydrofolate + 2 NAD+ <=> Folate + 2 NADH + 2 H+ (R00937, EC 1.5.1.3). Catalysed by dihydrofolate reductase: DI487_04690.
- Folinic acid <=> 5,10-Methenyltetrahydrofolate. ATP + Folinic acid + H+ <=> ADP + Orthophosphate + 5,10-Methenyltetrahydrofolate (R02301, EC 6.3.3.2). Catalysed by 5-formyltetrahydrofolate cyclo-ligase: DI487_06340.
- Tetrahydrofolate <=> 10-Formyltetrahydrofolate. L-Methionyl-tRNA + 10-Formyltetrahydrofolate <=> Tetrahydrofolate + N-Formylmethionyl-tRNA (R03940, EC 2.1.2.9). Catalysed by methionyl-tRNA formyltransferase: DI487_02215.
- Tetrahydrofolate <=> 5,10-Methenyltetrahydrofolate. 5'-Phosphoribosylglycinamide + 5,10-Methenyltetrahydrofolate + H2O <=> 5'-Phosphoribosyl-N-formylglycinamide + Tetrahydrofolate (R04326, EC 2.1.2.2). Catalysed by phosphoribosylglycinamide formyltransferase 1: DI487_06110.
- Folate <=> Tetrahydrofolate. Tetrahydrofolate + 2 NADP+ <=> Folate + 2 NADPH + 2 H+ (R00940, EC 1.5.1.3). Catalysed by dihydrofolate reductase: DI487_04690.
- Dihydrofolate <=> Folate. Dihydrofolate + NADP+ <=> Folate + NADPH + H+ (R02236, EC 1.5.1.3). Catalysed by dihydrofolate reductase: DI487_04690.
- L-Methionine <=> Methanethiol. O-Acetyl-L-homoserine + Methanethiol <=> L-Methionine + Acetate (R00651, EC 2.5.1.49). Catalysed by O-acetylhomoserine (thiol)-lyase: DI487_04605.
- Thiosulfate <=> Sulfite. Thiosulfate + Cyanide ion <=> Sulfite + Thiocyanate (R01931, EC 2.8.1.1). Catalysed by thiosulfate/3-mercaptopyruvate sulfurtransferase: DI487_12035; thiosulfate sulfurtransferase: DI487_10520.
- Adenosine <=> Adenine. Adenosine + Orthophosphate <=> Adenine + alpha-D-Ribose 1-phosphate (R01561, EC 2.4.2.1). Catalysed by purine-nucleoside phosphorylase: DI487_10905.
- ATP <=> 3',5'-Cyclic AMP. ATP <=> 3',5'-Cyclic AMP + Diphosphate (R00089, EC 4.6.1.1). Catalysed by adenylate cyclase: DI487_15820.
- dATP <=> dADP. dATP + Pyruvate <=> dADP + Phosphoenolpyruvate (R01138, EC 2.7.1.40). Catalysed by pyruvate kinase: pyk.
- dADP <=> dAMP. ATP + dAMP <=> ADP + dADP (R01547, EC 2.7.4.3). Catalysed by adenylate kinase: DI487_04185.
- dAMP <=> Deoxyadenosine. dAMP + H2O <=> Deoxyadenosine + Orthophosphate (R02088, EC 3.1.3.5). Catalysed by 5'-nucleotidase: DI487_12120; 5'/3'-nucleotidase: DI487_05600.
- Deoxyadenosine <=> Adenine. Deoxyadenosine + Orthophosphate <=> Adenine + 2-Deoxy-D-ribose 1-phosphate (R02557, EC 2.4.2.1). Catalysed by purine-nucleoside phosphorylase: DI487_10905.
- dAMP <=> Deoxyadenosine. ATP + Deoxyadenosine <=> ADP + dAMP (R02089, EC 2.7.1.76). Catalysed by deoxyadenosine/deoxycytidine kinase: DI487_04645.
- L-Methionine <=> Methanethiol. L-Methionine + H2O <=> Methanethiol + Ammonia + 2-Oxobutanoate (R00654, EC 4.4.1.11). Catalysed by methionine-gamma-lyase: DI487_00595.
- L-Methionine <=> L-Methionine S-oxide. L-Methionine + Thioredoxin disulfide + H2O <=> L-Methionine S-oxide + Thioredoxin (R02025, EC 1.8.4.14). Catalysed by L-methionine (R)-S-oxide reductase: DI487_09915.
- Cob(I)yrinate a,c diamide <=> Adenosyl cobyrinate a,c diamide. Cob(I)yrinate a,c diamide + ATP <=> Adenosyl cobyrinate a,c diamide + Triphosphate (R05220, EC 2.5.1.17). Catalysed by cob(I)alamin adenosyltransferase: DI487_11480.
- Hypoxanthine <=> Adenine. Adenine + H2O <=> Hypoxanthine + Ammonia (R01244, EC 3.5.4.2). Catalysed by adenine deaminase: ade (DI487_05790).
- Hypoxanthine <=> Deoxyinosine. Deoxyinosine + Orthophosphate <=> Hypoxanthine + 2-Deoxy-D-ribose 1-phosphate (R02748, EC 2.4.2.1). Catalysed by purine-nucleoside phosphorylase: DI487_10905.
- IMP <=> GMP. IMP + Ammonia + NADP+ <=> GMP + NADPH + H+ (R01134, EC 1.7.1.7). Catalysed by GMP reductase: DI487_13230.
- Dimethylallyl diphosphate <=> tRNA containing 6-isopentenyladenosine. Dimethylallyl diphosphate + tRNA adenine <=> Diphosphate + tRNA containing 6-isopentenyladenosine (R01122, EC 2.5.1.75). Catalysed by tRNA dimethylallyltransferase: DI487_12410.
- 3-Methyl-2-oxobutanoic acid <=> L-Valine. L-Valine + H2O + NAD+ <=> 3-Methyl-2-oxobutanoic acid + Ammonia + NADH + H+ (R01434, EC 1.4.1.9). Catalysed by leucine dehydrogenase: DI487_13550.
- 3-Methyl-2-oxobutanoic acid <=> [Dihydrolipoyllysine-residue (2-methylpropanoyl)transferase] S-(2-methylpropanoyl)dihydrolipoyllysine. 3-Methyl-2-oxobutanoic acid + Enzyme N6-(lipoyl)lysine <=> [Dihydrolipoyllysine-residue (2-methylpropanoyl)transferase] S-(2-methylpropanoyl)dihydrolipoyllysine + CO2 (R01701, EC 1.2.4.4). Catalysed by 2-oxoisovalerate dehydrogenase E1 component: DI487_14665.
- 2-Oxobutanoate <=> 2-(alpha-Hydroxypropyl)thiamine diphosphate. 2-Oxobutanoate + Thiamin diphosphate <=> 2-(alpha-Hydroxypropyl)thiamine diphosphate + CO2 (R10996, EC 1.2.4.4). Catalysed by 2-oxoisovalerate dehydrogenase E1 component: DI487_14665.
- 2-(alpha-Hydroxypropyl)thiamine diphosphate <=> Enzyme N6-(S-propyldihydrolipoyl)lysine. 2-(alpha-Hydroxypropyl)thiamine diphosphate + Enzyme N6-(lipoyl)lysine <=> Enzyme N6-(S-propyldihydrolipoyl)lysine + Thiamin diphosphate (R10997, EC 1.2.4.4). Catalysed by 2-oxoisovalerate dehydrogenase E1 component: DI487_14665.
- (S)-3-Methyl-2-oxopentanoic acid <=> L-Isoleucine. L-Isoleucine + NAD+ + H2O <=> (S)-3-Methyl-2-oxopentanoic acid + Ammonia + NADH + H+ (R02196, EC 1.4.1.9). Catalysed by leucine dehydrogenase: DI487_13550.
- (S)-3-Methyl-2-oxopentanoic acid <=> [Dihydrolipoyllysine-residue (2-methylpropanoyl)transferase] S-(2-methylbutanoyl)dihydrolipoyllysine. (S)-3-Methyl-2-oxopentanoic acid + Enzyme N6-(lipoyl)lysine <=> [Dihydrolipoyllysine-residue (2-methylpropanoyl)transferase] S-(2-methylbutanoyl)dihydrolipoyllysine + CO2 (R04225, EC 1.2.4.4). Catalysed by 2-oxoisovalerate dehydrogenase E1 component: DI487_14665.
- D-Fructose <=> D-Fructose 6-phosphate. ATP + D-Fructose <=> ADP + D-Fructose 6-phosphate (R00760, EC 2.7.1.4). Catalysed by fructokinase: DI487_08955.
- D-Fructose 1-phosphate <=> Glycerone phosphate. D-Fructose 1-phosphate <=> Glycerone phosphate + D-Glyceraldehyde (R02568, EC 4.1.2.13). Catalysed by fructose-bisphosphate aldolase, class II: DI487_04715.
- alpha-D-Glucose <=> Dextrin. Dextrin + H2O <=> D-Glucose + Dextrin (R01791, EC 3.2.1.3). Catalysed by glucan 1,4-alpha-glucosidase: DI487_04000.
- CTP <=> CMP. CTP + H2O <=> CMP + Diphosphate (R00515, EC 3.6.1.-). Catalysed by nucleoside triphosphate pyrophosphatase: maf (DI487_00110).
- CMP <=> Cytidine. CMP + H2O <=> Cytidine + Orthophosphate (R00511, EC 3.1.3.5). Catalysed by 5'-nucleotidase: DI487_12120; 5'/3'-nucleotidase: DI487_05600.
- Cytidine <=> Uridine. Cytidine + H2O <=> Uridine + Ammonia (R01878, EC 3.5.4.5). Catalysed by cytidine deaminase: DI487_04320.
- CMP <=> Cytidine. ATP + Cytidine <=> ADP + CMP (R00513, EC 2.7.1.48). Catalysed by uridine kinase: DI487_11090.
- CMP <=> Cytidine. UTP + Cytidine <=> UDP + CMP (R00516). Catalysed by uridine kinase: DI487_11090.
- CMP <=> Cytidine. GTP + Cytidine <=> GDP + CMP (R00517, EC 2.7.1.48). Catalysed by uridine kinase: DI487_11090.
- CMP <=> Cytidine. dATP + Cytidine <=> dADP + CMP (R01548). Catalysed by uridine kinase: DI487_11090.
- CMP <=> Cytidine. dGTP + Cytidine <=> dGDP + CMP (R02091). Catalysed by uridine kinase: DI487_11090.
- CMP <=> Cytidine. dCTP + Cytidine <=> dCDP + CMP (R02371). Catalysed by uridine kinase: DI487_11090.
- CMP <=> Cytidine. dUTP + Cytidine <=> dUDP + CMP (R02372). Catalysed by uridine kinase: DI487_11090.
- CDP <=> CMP. ATP + CMP <=> ADP + CDP (R00512, EC 2.7.4.25). Catalysed by CMP/dCMP kinase: DI487_00665.
- dUMP <=> dCMP. dCMP + H2O <=> dUMP + Ammonia (R01663, EC 3.5.4.12). Catalysed by dCMP deaminase: DI487_05740.
- L-Serine <=> Dehydroalanine. L-Serine <=> Dehydroalanine + H2O (R00590, EC 4.3.1.17). Catalysed by L-serine dehydratase: DI487_00485.
- L-Serine <=> L-Cysteine. L-Serine + Hydrogen sulfide <=> L-Cysteine + H2O (R00891, EC 4.2.1.22). Catalysed by cystathionine beta-synthase: DI487_10740, DI487_14295.
- L-Serine <=> 5,10-Methylenetetrahydromethanopterin. L-Serine + 5,6,7,8-Tetrahydromethanopterin <=> 5,10-Methylenetetrahydromethanopterin + Glycine + H2O (R09099, EC 2.1.2.1). Catalysed by glycine hydroxymethyltransferase: glyA.
- Uroporphyrinogen I <=> Coproporphyrinogen I. Uroporphyrinogen I <=> Coproporphyrinogen I + 4 CO2 (R04972, EC 4.1.1.37). Catalysed by uroporphyrinogen decarboxylase: hemE.
- Heme <=> Heme O. Heme + H2O + trans,trans-Farnesyl diphosphate <=> Heme O + Diphosphate (R07411, EC 2.5.1.141). Catalysed by heme o synthase: cyoE (DI487_09010).
- Hydroxyproline <=> L-1-Pyrroline-3-hydroxy-5-carboxylate. Hydroxyproline + NAD+ <=> L-1-Pyrroline-3-hydroxy-5-carboxylate + NADH + H+ (R03291, EC 1.5.1.2). Catalysed by pyrroline-5-carboxylate reductase: proC.
- Hydroxyproline <=> L-1-Pyrroline-3-hydroxy-5-carboxylate. Hydroxyproline + NADP+ <=> L-1-Pyrroline-3-hydroxy-5-carboxylate + NADPH + H+ (R03293, EC 1.5.1.2). Catalysed by pyrroline-5-carboxylate reductase: proC.
- alpha-D-Ribose 1-phosphate <=> D-Ribose 5-phosphate (R01057, EC 5.4.2.2). Catalysed by phosphoglucomutase: DI487_02555.
- UMP <=> UTP. UTP + H2O <=> UMP + Diphosphate (R00662, EC 3.6.1.-). Catalysed by nucleoside triphosphate pyrophosphatase: maf.
- UMP <=> Uridine. UMP + H2O <=> Uridine + Orthophosphate (R00963, EC 3.1.3.5). Catalysed by 5'-nucleotidase: DI487_12120; 5'/3'-nucleotidase: DI487_05600.
- UMP <=> Uracil. UMP + Diphosphate <=> Uracil + 5-Phospho-alpha-D-ribose 1-diphosphate (R00966, EC 2.4.2.9). Catalysed by uracil phosphoribosyltransferase: DI487_07265; pyrimidine operon attenuation protein / uracil phosphoribosyltransferase: DI487_00355, DI487_02285.
- UMP <=> Uridine. UTP + Uridine <=> UDP + UMP (R00967). Catalysed by uridine kinase: DI487_11090.
- UMP <=> Uridine. GTP + Uridine <=> GDP + UMP (R00968, EC 2.7.1.48). Catalysed by uridine kinase: DI487_11090.
- UMP <=> Uridine. ITP + Uridine <=> IDP + UMP (R00970). Catalysed by uridine kinase: DI487_11090.
- UMP <=> Uridine. dGTP + Uridine <=> dGDP + UMP (R01880). Catalysed by uridine kinase: DI487_11090.
- UMP <=> Uridine. dTTP + Uridine <=> dTDP + UMP (R02097). Catalysed by uridine kinase: DI487_11090.
- UMP <=> Uridine. dCTP + Uridine <=> dCDP + UMP (R02327). Catalysed by uridine kinase: DI487_11090.
- UMP <=> Uridine. dUTP + Uridine <=> dUDP + UMP (R02332). Catalysed by uridine kinase: DI487_11090.
- Thiamin diphosphate <=> Thiamin monophosphate. Thiamin diphosphate + H2O <=> Thiamin monophosphate + Orthophosphate (R00615, EC 3.6.1.-). Catalysed by ribosome biogenesis GTPase / thiamine phosphate phosphatase: rsgA.
- Thiamin diphosphate <=> Thiamin triphosphate. Thiamin diphosphate + ADP <=> Thiamin triphosphate + AMP (R11319, EC 2.7.4.3). Catalysed by adenylate kinase: DI487_04185.
- Menaquinone <=> Menaquinol. Menaquinone + H+ + NADH <=> Menaquinol + NAD+ (R02964, EC 1.6.5.2). Catalysed by NAD(P)H dehydrogenase (quinone): DI487_14690; NAD(P)H dehydrogenase (quinone): DI487_00815, DI487_12920.
- 2-Polyprenyl-6-methoxy-1,4-benzoquinone <=> 2-Polyprenyl-3-methyl-6-methoxy-1,4-benzoquinone. 2-Polyprenyl-6-methoxy-1,4-benzoquinone + S-Adenosyl-L-methionine <=> 2-Polyprenyl-3-methyl-6-methoxy-1,4-benzoquinone + S-Adenosyl-L-homocysteine (R08774). Catalysed by demethylmenaquinone methyltransferase / 2-methoxy-6-polyprenyl-1,4-benzoquinol methylase: DI487_04695.
- Links Ubiquinol and Ubiquinone. 2 Ubiquinol + Oxygen + 4 H+ <=> 2 Ubiquinone + 2 H2O + 4 H+ (R11325, EC 7.1.1.7). Catalysed by cytochrome bd ubiquinol oxidase subunit I: DI487_03040; cytochrome bd ubiquinol oxidase subunit II: cydB (DI487_03035).
